The Consensus Genome-Scale Metabolic Model of Yeast (hongzhonglu/digital_cell_course): Transport [erm, vm]
Organism: Saccharomyces cerevisiae S288C
40 reactions.

- phosphatidate (1-16:0, 2-16:1) [endoplasmic reticulum membrane] ⇌ phosphatidate (1-16:0, 2-16:1) [vacuolar membrane]. phosphatidate (1-16:0, 2-16:1) transport, ER membrane-vacuolar membrane, no gene assigned.
- phosphatidate (1-16:1, 2-16:1) [endoplasmic reticulum membrane] ⇌ phosphatidate (1-16:1, 2-16:1) [vacuolar membrane]. phosphatidate (1-16:1, 2-16:1) transport, ER membrane-vacuolar membrane, no gene assigned.
- phosphatidate (1-18:0, 2-16:1) [endoplasmic reticulum membrane] ⇌ phosphatidate (1-18:0, 2-16:1) [vacuolar membrane]. phosphatidate (1-18:0, 2-16:1) transport, ER membrane-vacuolar membrane, no gene assigned.
- phosphatidate (1-18:1, 2-16:1) [endoplasmic reticulum membrane] ⇌ phosphatidate (1-18:1, 2-16:1) [vacuolar membrane]. phosphatidate (1-18:1, 2-16:1) transport, ER membrane-vacuolar membrane, no gene assigned.
- phosphatidate (1-16:0, 2-18:1) [endoplasmic reticulum membrane] ⇌ phosphatidate (1-16:0, 2-18:1) [vacuolar membrane]. phosphatidate (1-16:0, 2-18:1) transport, ER membrane-vacuolar membrane, no gene assigned.
- phosphatidate (1-16:1, 2-18:1) [endoplasmic reticulum membrane] ⇌ phosphatidate (1-16:1, 2-18:1) [vacuolar membrane]. phosphatidate (1-16:1, 2-18:1) transport, ER membrane-vacuolar membrane, no gene assigned.
- phosphatidate (1-18:0, 2-18:1) [endoplasmic reticulum membrane] ⇌ phosphatidate (1-18:0, 2-18:1) [vacuolar membrane]. phosphatidate (1-18:0, 2-18:1) transport, ER membrane-vacuolar membrane, no gene assigned.
- phosphatidate (1-18:1, 2-18:1) [endoplasmic reticulum membrane] ⇌ phosphatidate (1-18:1, 2-18:1) [vacuolar membrane]. phosphatidate (1-18:1, 2-18:1) transport, ER membrane-vacuolar membrane, no gene assigned.
- 1-phosphatidyl-1D-myo-inositol (1-16:0, 2-16:1) [endoplasmic reticulum membrane] ⇌ 1-phosphatidyl-1D-myo-inositol (1-16:0, 2-16:1) [vacuolar membrane]. 1-phosphatidyl-1D-myo-inositol (1-16:0, 2-16:1) transport, ER membrane-vacuolar membrane, no gene assigned.
- 1-phosphatidyl-1D-myo-inositol (1-16:1, 2-16:1) [endoplasmic reticulum membrane] ⇌ 1-phosphatidyl-1D-myo-inositol (1-16:1, 2-16:1) [vacuolar membrane]. 1-phosphatidyl-1D-myo-inositol (1-16:1, 2-16:1) transport, ER membrane-vacuolar membrane, no gene assigned.
- 1-phosphatidyl-1D-myo-inositol (1-18:0, 2-16:1) [endoplasmic reticulum membrane] ⇌ 1-phosphatidyl-1D-myo-inositol (1-18:0, 2-16:1) [vacuolar membrane]. 1-phosphatidyl-1D-myo-inositol (1-18:0, 2-16:1) transport, ER membrane-vacuolar membrane, no gene assigned.
- 1-phosphatidyl-1D-myo-inositol (1-18:1, 2-16:1) [endoplasmic reticulum membrane] ⇌ 1-phosphatidyl-1D-myo-inositol (1-18:1, 2-16:1) [vacuolar membrane]. 1-phosphatidyl-1D-myo-inositol (1-18:1, 2-16:1) transport, ER membrane-vacuolar membrane, no gene assigned.
- 1-phosphatidyl-1D-myo-inositol (1-16:0, 2-18:1) [endoplasmic reticulum membrane] ⇌ 1-phosphatidyl-1D-myo-inositol (1-16:0, 2-18:1) [vacuolar membrane]. 1-phosphatidyl-1D-myo-inositol (1-16:0, 2-18:1) transport, ER membrane-vacuolar membrane, no gene assigned.
- 1-phosphatidyl-1D-myo-inositol (1-16:1, 2-18:1) [endoplasmic reticulum membrane] ⇌ 1-phosphatidyl-1D-myo-inositol (1-16:1, 2-18:1) [vacuolar membrane]. 1-phosphatidyl-1D-myo-inositol (1-16:1, 2-18:1) transport, ER membrane-vacuolar membrane, no gene assigned.
- 1-phosphatidyl-1D-myo-inositol (1-18:0, 2-18:1) [endoplasmic reticulum membrane] ⇌ 1-phosphatidyl-1D-myo-inositol (1-18:0, 2-18:1) [vacuolar membrane]. 1-phosphatidyl-1D-myo-inositol (1-18:0, 2-18:1) transport, ER membrane-vacuolar membrane, no gene assigned.
- 1-phosphatidyl-1D-myo-inositol (1-18:1, 2-18:1) [endoplasmic reticulum membrane] ⇌ 1-phosphatidyl-1D-myo-inositol (1-18:1, 2-18:1) [vacuolar membrane]. 1-phosphatidyl-1D-myo-inositol (1-18:1, 2-18:1) transport, ER membrane-vacuolar membrane, no gene assigned.
- phosphatidyl-L-serine (1-16:0, 2-16:1) [endoplasmic reticulum membrane] ⇌ phosphatidyl-L-serine (1-16:0, 2-16:1) [vacuolar membrane]. phosphatidyl-L-serine (1-16:0, 2-16:1) transport, ER membrane-vacuolar membrane, no gene assigned.
- phosphatidyl-L-serine (1-16:1, 2-16:1) [endoplasmic reticulum membrane] ⇌ phosphatidyl-L-serine (1-16:1, 2-16:1) [vacuolar membrane]. phosphatidyl-L-serine (1-16:1, 2-16:1) transport, ER membrane-vacuolar membrane, no gene assigned.
- phosphatidyl-L-serine (1-18:0, 2-16:1) [endoplasmic reticulum membrane] ⇌ phosphatidyl-L-serine (1-18:0, 2-16:1) [vacuolar membrane]. phosphatidyl-L-serine (1-18:0, 2-16:1) transport, ER membrane-vacuolar membrane, no gene assigned.
- phosphatidyl-L-serine (1-18:1, 2-16:1) [endoplasmic reticulum membrane] ⇌ phosphatidyl-L-serine (1-18:1, 2-16:1) [vacuolar membrane]. phosphatidyl-L-serine (1-18:1, 2-16:1) transport, ER membrane-vacuolar membrane, no gene assigned.
- phosphatidyl-L-serine (1-16:0, 2-18:1) [endoplasmic reticulum membrane] ⇌ phosphatidyl-L-serine (1-16:0, 2-18:1) [vacuolar membrane]. phosphatidyl-L-serine (1-16:0, 2-18:1) transport, ER membrane-vacuolar membrane, no gene assigned.
- phosphatidyl-L-serine (1-16:1, 2-18:1) [endoplasmic reticulum membrane] ⇌ phosphatidyl-L-serine (1-16:1, 2-18:1) [vacuolar membrane]. phosphatidyl-L-serine (1-16:1, 2-18:1) transport, ER membrane-vacuolar membrane, no gene assigned.
- phosphatidyl-L-serine (1-18:0, 2-18:1) [endoplasmic reticulum membrane] ⇌ phosphatidyl-L-serine (1-18:0, 2-18:1) [vacuolar membrane]. phosphatidyl-L-serine (1-18:0, 2-18:1) transport, ER membrane-vacuolar membrane, no gene assigned.
- phosphatidyl-L-serine (1-18:1, 2-18:1) [endoplasmic reticulum membrane] ⇌ phosphatidyl-L-serine (1-18:1, 2-18:1) [vacuolar membrane]. phosphatidyl-L-serine (1-18:1, 2-18:1) transport, ER membrane-vacuolar membrane, no gene assigned.
- phosphatidylethanolamine (1-16:0, 2-16:1) [vacuolar membrane] ⇌ phosphatidylethanolamine (1-16:0, 2-16:1) [endoplasmic reticulum membrane]. phosphatidylethanolamine (1-16:0, 2-16:1) transport, vacuolar membrane-ER membrane, no gene assigned.
- phosphatidylethanolamine (1-16:1, 2-16:1) [vacuolar membrane] ⇌ phosphatidylethanolamine (1-16:1, 2-16:1) [endoplasmic reticulum membrane]. phosphatidylethanolamine (1-16:1, 2-16:1) transport, vacuolar membrane-ER membrane, no gene assigned.
- phosphatidylethanolamine (1-18:0, 2-16:1) [vacuolar membrane] ⇌ phosphatidylethanolamine (1-18:0, 2-16:1) [endoplasmic reticulum membrane]. phosphatidylethanolamine (1-18:0, 2-16:1) transport, vacuolar membrane-ER membrane, no gene assigned.
- phosphatidylethanolamine (1-18:1, 2-16:1) [vacuolar membrane] ⇌ phosphatidylethanolamine (1-18:1, 2-16:1) [endoplasmic reticulum membrane]. phosphatidylethanolamine (1-18:1, 2-16:1) transport, vacuolar membrane-ER membrane, no gene assigned.
- phosphatidylethanolamine (1-16:0, 2-18:1) [vacuolar membrane] ⇌ phosphatidylethanolamine (1-16:0, 2-18:1) [endoplasmic reticulum membrane]. phosphatidylethanolamine (1-16:0, 2-18:1) transport, vacuolar membrane-ER membrane, no gene assigned.
- phosphatidylethanolamine (1-16:1, 2-18:1) [vacuolar membrane] ⇌ phosphatidylethanolamine (1-16:1, 2-18:1) [endoplasmic reticulum membrane]. phosphatidylethanolamine (1-16:1, 2-18:1) transport, vacuolar membrane-ER membrane, no gene assigned.
- phosphatidylethanolamine (1-18:0, 2-18:1) [vacuolar membrane] ⇌ phosphatidylethanolamine (1-18:0, 2-18:1) [endoplasmic reticulum membrane]. phosphatidylethanolamine (1-18:0, 2-18:1) transport, vacuolar membrane-ER membrane, no gene assigned.
- phosphatidylethanolamine (1-18:1, 2-18:1) [vacuolar membrane] ⇌ phosphatidylethanolamine (1-18:1, 2-18:1) [endoplasmic reticulum membrane]. phosphatidylethanolamine (1-18:1, 2-18:1) transport, vacuolar membrane-ER membrane, no gene assigned.
- 1-phosphatidyl-1D-myo-inositol 3-phosphate (1-16:0, 2-16:1) [vacuolar membrane] ⇌ 1-phosphatidyl-1D-myo-inositol 3-phosphate (1-16:0, 2-16:1) [endoplasmic reticulum membrane]. 1-phosphatidyl-1D-myo-inositol 3-phosphate (1-16:0, 2-16:1) transport, vacuolar membrane-ER membrane, no gene assigned.
- 1-phosphatidyl-1D-myo-inositol 3-phosphate (1-16:1, 2-16:1) [vacuolar membrane] ⇌ 1-phosphatidyl-1D-myo-inositol 3-phosphate (1-16:1, 2-16:1) [endoplasmic reticulum membrane]. 1-phosphatidyl-1D-myo-inositol 3-phosphate (1-16:1, 2-16:1) transport, vacuolar membrane-ER membrane, no gene assigned.
- 1-phosphatidyl-1D-myo-inositol 3-phosphate (1-18:0, 2-16:1) [vacuolar membrane] ⇌ 1-phosphatidyl-1D-myo-inositol 3-phosphate (1-18:0, 2-16:1) [endoplasmic reticulum membrane]. 1-phosphatidyl-1D-myo-inositol 3-phosphate (1-18:0, 2-16:1) transport, vacuolar membrane-ER membrane, no gene assigned.
- 1-phosphatidyl-1D-myo-inositol 3-phosphate (1-18:1, 2-16:1) [vacuolar membrane] ⇌ 1-phosphatidyl-1D-myo-inositol 3-phosphate (1-18:1, 2-16:1) [endoplasmic reticulum membrane]. 1-phosphatidyl-1D-myo-inositol 3-phosphate (1-18:1, 2-16:1) transport, vacuolar membrane-ER membrane, no gene assigned.
- 1-phosphatidyl-1D-myo-inositol 3-phosphate (1-16:0, 2-18:1) [vacuolar membrane] ⇌ 1-phosphatidyl-1D-myo-inositol 3-phosphate (1-16:0, 2-18:1) [endoplasmic reticulum membrane]. 1-phosphatidyl-1D-myo-inositol 3-phosphate (1-16:0, 2-18:1) transport, vacuolar membrane-ER membrane, no gene assigned.
- 1-phosphatidyl-1D-myo-inositol 3-phosphate (1-16:1, 2-18:1) [vacuolar membrane] ⇌ 1-phosphatidyl-1D-myo-inositol 3-phosphate (1-16:1, 2-18:1) [endoplasmic reticulum membrane]. 1-phosphatidyl-1D-myo-inositol 3-phosphate (1-16:1, 2-18:1) transport, vacuolar membrane-ER membrane, no gene assigned.
- 1-phosphatidyl-1D-myo-inositol 3-phosphate (1-18:0, 2-18:1) [vacuolar membrane] ⇌ 1-phosphatidyl-1D-myo-inositol 3-phosphate (1-18:0, 2-18:1) [endoplasmic reticulum membrane]. 1-phosphatidyl-1D-myo-inositol 3-phosphate (1-18:0, 2-18:1) transport, vacuolar membrane-ER membrane, no gene assigned.
- 1-phosphatidyl-1D-myo-inositol 3-phosphate (1-18:1, 2-18:1) [vacuolar membrane] ⇌ 1-phosphatidyl-1D-myo-inositol 3-phosphate (1-18:1, 2-18:1) [endoplasmic reticulum membrane]. 1-phosphatidyl-1D-myo-inositol 3-phosphate (1-18:1, 2-18:1) transport, vacuolar membrane-ER membrane, no gene assigned.